One subsystem of AGORA 1.03 Propionibacterium granulosum DSM 20700, a genome-scale metabolic model of Propionibacterium granulosum DSM 20700: 7 reactions and 8 genes.

- ATP + L-cysteine + 1-deoxy-D-xylulose 5-phosphate + L-tyrosine → 4-Hydroxy-benzyl alcohol + 4-Methyl-5-(2-phosphoethyl)-thiazole + L-alanine + AMP + CO2 + H2O + H+ + Diphosphate in the cytosol. thiazole phosphate synthesis, encoded by g.207782.CDS.541 and unknown gene and g.207782.CDS.107 and unknown genes.
- 2-Methyl-4-amino-5-hydroxymethylpyrimidine diphosphate + 4-Methyl-5-(2-phosphoethyl)-thiazole + H+ → Diphosphate + Thiamin monophosphate in the cytosol. thiamine-phosphate diphosphorylase (EC 2.5.1.3), encoded by g.207782.CDS.1138.
- ATP + Thiamin monophosphate → ADP + Thiamine diphosphate in the cytosol. thiamine-phosphate kinase (EC 2.7.4.16), encoded by g.207782.CDS.573.
- H2O + Thiamin → 4-Amino-5-hydroxymethyl-2-methylpyrimidine + 4-Methyl-5-(2-hydroxyethyl)-thiazole + H+ in the cytosol. thiaminase (EC 3.5.99.2), encoded by g.207782.CDS.1635.
- 4-Amino-5-hydroxymethyl-2-methylpyrimidine + ATP → 4-Amino-2-methyl-5-phosphomethylpyrimidine + ADP + H+ in the cytosol. hydroxymethylpyrimidine kinase (ATP) (EC 2.7.1.49), encoded by g.207782.CDS.1007.
- 4-Amino-2-methyl-5-phosphomethylpyrimidine + ATP → 2-Methyl-4-amino-5-hydroxymethylpyrimidine diphosphate + ADP in the cytosol. phosphomethylpyrimidine kinase (EC 2.7.4.7), encoded by g.207782.CDS.1007 or g.207782.CDS.376.
- 4-Methyl-5-(2-hydroxyethyl)-thiazole + ATP → 4-Methyl-5-(2-phosphoethyl)-thiazole + ADP + H+ in the cytosol. hydroxyethylthiazole kinase (EC 2.7.1.50), encoded by g.207782.CDS.1761.

Genes: g.207782.CDS.1761, g.207782.CDS.1007, g.207782.CDS.376, g.207782.CDS.541, g.207782.CDS.107, g.207782.CDS.1635, g.207782.CDS.573, g.207782.CDS.1138

Subsystem: Thiamine metabolism